# Cardiolipin Biosynthesis CL(8:0/i-12:0/14:0/22:0) (PW583127)

Organism: Bos taurus
Category: Metabolic
Propagated by homology from PW379843

## Reactions among these elements
1. Dihydroxyacetone phosphate + NADH => Glycerol 3-phosphate + NAD; catalysed by Glycerol-3-phosphate dehydrogenase [NAD(+)], cytoplasmic (GPD1)
2. Octanoyl-CoA + Glycerol 3-phosphate => Coenzyme A + LysoPA(8:0/0:0); catalysed by Glycerol-3-phosphate acyltransferase (GNPAT)
3. LysoPA(8:0/0:0) + Isododecanoyl-CoA => Coenzyme A + PA(8:0/i-12:0); catalysed by 1-Acyl-sn-glycerol-3-phosphate acyltransferase epsilon

## Proteins
Glycerol-3-phosphate dehydrogenase [NAD(+)], cytoplasmic (GPD1, Q5EA88); Glycerol-3-phosphate dehydrogenase [NAD(+)], cytoplasmic (GPD1, Q2HJE6); Phosphatidate cytidylyltransferase 2 (CDS2, A0JNC1); CDP-diacylglycerol--glycerol-3-phosphate 3-phosphatidyltransferase, mitochondrial (PGS1, Q2KJ28); Glycerol-3-phosphate acyltransferase; 1-Acyl-sn-glycerol-3-phosphate acyltransferase epsilon; Phosphatidylglycerophosphatase and protein-tyrosine phosphatase 1; Cardiolipin synthase

## Genes in the diagram
GPAM, AGPAT4, PTPMT1, CRLS1

## Metabolites
CDP-DG(14:0/22:0); Coenzyme A; Cytidine monophosphate; Cytidine triphosphate; Dihydroxyacetone phosphate; Glycerol 3-phosphate; Hydrogen Ion; Isododecanoyl-CoA; LysoPA(8:0/0:0); NAD; NADH; Octanoyl-CoA; PA(8:0/i-12:0); PG(16:0/16:0); Phosphate; Pyrophosphate; Water

## Description
Cardiolipin (CL) is an important component of the inner mitochondrial membrane where it constitutes about 20% of the total lipid composition. It is essential for the optimal function of numerous enzymes that are involved in mitochondrial energy metabolism (Wikipedia). Cardiolipin biosynthesis occurs mainly in the mitochondria, but there also exists an alternative synthesis route for CDP-diacylglycerol that takes place in the endoplasmic reticulum. This second route may supplement this pathway. All membrane-localized enzymes are coloured dark green in the image. First, dihydroxyacetone phosphate (or glycerone phosphate) from glycolysis is used by the cytosolic enzyme glycerol-3-phosphate dehydrogenase [NAD(+)] to synthesize sn-glycerol 3-phosphate. Second, the mitochondrial outer membrane enzyme glycerol-3-phosphate acyltransferase esterifies an acyl-group to the sn-1 position of sn-glycerol 3-phosphate to form 1-acyl-sn-glycerol 3-phosphate (lysophosphatidic acid or LPA). Third, the enzyme 1-acyl-sn-glycerol-3-phosphate acyltransferase converts LPA into phosphatidic acid (PA or 1,2-diacyl-sn-glycerol 3-phosphate) by esterifying an acyl-group to the sn-2 position of the glycerol backbone. PA is then transferred to the inner mitochondrial membrane to continue cardiolipin synthesis. Fourth, magnesium-dependent phosphatidate cytidylyltransferase catalyzes the conversion of PA into CDP-diacylglycerol. Fifth, CDP-diacylglycerol--glycerol-3-phosphate 3-phosphatidyltransferase synthesizes phosphatidylglycerophosphate (PGP). Sixth, phosphatidylglycerophosphatase and protein-tyrosine phosphatase dephosphorylates PGP to form phosphatidylglycerol (PG). Last, cardiolipin synthase catalyzes the synthesis of cardiolipin by transferring a phosphatidyl group from a second CDP-diacylglycerol to PG. It requires a divalent metal cation cofactor.